A KEGG organism pathway
Organism: Brucella pseudogrignonensis (Prokaryotes > Bacteria > Alphaproteobacteria > Brucella)
The steps and any description are KEGG's general ones. This genome's genes are matched to them by orthology.

[Reaction sequence 1]
1. D-Fructose 6-phosphate => D-Glucosamine 6-phosphate. L-Glutamine + D-Fructose 6-phosphate <=> L-Glutamate + D-Glucosamine 6-phosphate (R00768, EC 2.6.1.16). Catalysed by glutamine---fructose-6-phosphate transaminase (isomerizing): A8A54_07670, A8A54_13200, A8A54_21070.
2. D-Glucosamine 6-phosphate => alpha-D-Glucosamine 1-phosphate. alpha-D-Glucosamine 1-phosphate <=> D-Glucosamine 6-phosphate (R02060, EC 5.4.2.10). Catalysed by phosphoglucosamine mutase: A8A54_08640.
3. alpha-D-Glucosamine 1-phosphate => N-Acetyl-alpha-D-glucosamine 1-phosphate. Acetyl-CoA + alpha-D-Glucosamine 1-phosphate <=> CoA + N-Acetyl-alpha-D-glucosamine 1-phosphate (R05332, EC 2.3.1.157). Catalysed by bifunctional UDP-N-acetylglucosamine pyrophosphorylase / glucosamine-1-phosphate N-acetyltransferase: A8A54_13195.
4. N-Acetyl-alpha-D-glucosamine 1-phosphate => UDP-N-acetyl-alpha-D-glucosamine. UTP + N-Acetyl-alpha-D-glucosamine 1-phosphate <=> Diphosphate + UDP-N-acetyl-alpha-D-glucosamine (R00416, EC 2.7.7.23). Catalysed by bifunctional UDP-N-acetylglucosamine pyrophosphorylase / glucosamine-1-phosphate N-acetyltransferase: A8A54_13195.
5. UDP-N-acetyl-alpha-D-glucosamine => UDP-N-acetyl-3-(1-carboxyvinyl)-D-glucosamine. Phosphoenolpyruvate + UDP-N-acetyl-alpha-D-glucosamine <=> UDP-N-acetyl-3-(1-carboxyvinyl)-D-glucosamine + Orthophosphate (R00660, EC 2.5.1.7). Catalysed by UDP-N-acetylglucosamine 1-carboxyvinyltransferase: A8A54_01000.
6. UDP-N-acetyl-3-(1-carboxyvinyl)-D-glucosamine => UDP-N-acetylmuramate. UDP-N-acetylmuramate + NAD+ <=> UDP-N-acetyl-3-(1-carboxyvinyl)-D-glucosamine + NADH + H+ (R03191, EC 1.3.1.98). Catalysed by UDP-N-acetylmuramate dehydrogenase: A8A54_06675. Alternatively: UDP-N-acetylmuramate + NADP+ <=> UDP-N-acetyl-3-(1-carboxyvinyl)-D-glucosamine + NADPH + H+ (R03192, EC 1.3.1.98). Catalysed by UDP-N-acetylmuramate dehydrogenase: A8A54_06675.

[Reaction sequence 2]
1. alpha-D-Glucose => alpha-D-Glucose 6-phosphate. ATP + alpha-D-Glucose <=> ADP + alpha-D-Glucose 6-phosphate (R01786, EC 2.7.1.2). Catalysed by glucokinase: A8A54_08250.
2. alpha-D-Glucose 6-phosphate => D-Glucose 1-phosphate. D-Glucose 1-phosphate <=> alpha-D-Glucose 6-phosphate (R00959, EC 5.4.2.2). Catalysed by phosphoglucomutase: A8A54_00055.
3. D-Glucose 1-phosphate => UDP-glucose. UTP + D-Glucose 1-phosphate <=> Diphosphate + UDP-glucose (R00289, EC 2.7.7.9). Catalysed by UTP--glucose-1-phosphate uridylyltransferase: A8A54_11395.

[Reaction sequence 3]
1. D-Fructose 6-phosphate <=> D-Mannose 6-phosphate. D-Mannose 6-phosphate <=> D-Fructose 6-phosphate (R00772, EC 5.3.1.8). Catalysed by mannose-1-phosphate guanylyltransferase / mannose-6-phosphate isomerase: A8A54_09625.
2. D-Mannose 6-phosphate <=> D-Mannose 1-phosphate (R01818, EC 5.4.2.8). Catalysed by phosphomannomutase: A8A54_09620.
3. D-Mannose 1-phosphate => GDP-mannose. GTP + D-Mannose 1-phosphate <=> Diphosphate + GDP-mannose (R00885, EC 2.7.7.13). Catalysed by mannose-1-phosphate guanylyltransferase / mannose-6-phosphate isomerase: A8A54_09625.

[Reaction sequence 4]
1. GDP-mannose => GDP-4-dehydro-6-deoxy-D-mannose. GDP-mannose <=> GDP-4-dehydro-6-deoxy-D-mannose + H2O (R00888, EC 4.2.1.47). Catalysed by GDPmannose 4,6-dehydratase: A8A54_19895.
2. GDP-4-dehydro-6-deoxy-D-mannose => GDP-L-fucose. GDP-L-fucose + NADP+ <=> GDP-4-dehydro-6-deoxy-D-mannose + NADPH + H+ (R05692, EC 1.1.1.271). Catalysed by GDP-L-fucose synthase: A8A54_19900.

[Reaction sequence 5]
1. UDP-glucose => UDP-glucuronate. UDP-glucose + H2O + 2 NAD+ <=> UDP-glucuronate + 2 NADH + 2 H+ (R00286, EC 1.1.1.22). Catalysed by UDPglucose 6-dehydrogenase: A8A54_06840.
2. UDP-glucuronate <=> UDP-D-galacturonate (R01385, EC 5.1.3.6). Catalysed by UDP-glucuronate 4-epimerase: A8A54_02315.

[Reaction sequence 6 (genes listed for only part of it)]
1. D-Ribulose 5-phosphate => D-Arabinose 5-phosphate. D-Arabinose 5-phosphate <=> D-Ribulose 5-phosphate (R01530, EC 5.3.1.13). Catalysed by arabinose-5-phosphate isomerase: A8A54_11485.
2. D-Arabinose 5-phosphate => 3-Deoxy-D-manno-octulosonate 8-phosphate. 3-Deoxy-D-manno-octulosonate 8-phosphate + Orthophosphate <=> Phosphoenolpyruvate + D-Arabinose 5-phosphate + H2O (R03254, EC 2.5.1.55). Catalysed by 2-dehydro-3-deoxyphosphooctonate aldolase (KDO 8-P synthase): A8A54_05280.
3. 3-Deoxy-D-manno-octulosonate 8-phosphate => 3-Deoxy-D-manno-octulosonate. Reaction R03350. No gene is listed for this step.
4. 3-Deoxy-D-manno-octulosonate => CMP-3-deoxy-D-manno-octulosonate. CTP + 3-Deoxy-D-manno-octulosonate <=> Diphosphate + CMP-3-deoxy-D-manno-octulosonate (R03351, EC 2.7.7.38). Catalysed by 3-deoxy-manno-octulosonate cytidylyltransferase (CMP-KDO synthetase): A8A54_18265.

[Reaction sequence 7 (genes listed for only part of it)]
1. 1,6-Anhydro-N-acetyl-beta-muramate => N-Acetylmuramic acid 6-phosphate. ATP + 1,6-Anhydro-N-acetyl-beta-muramate + H2O <=> ADP + N-Acetylmuramic acid 6-phosphate (R12755, EC 2.7.1.170). Catalysed by anhydro-N-acetylmuramic acid kinase: A8A54_04170.
2. N-Acetylmuramic acid 6-phosphate => N-Acetylmuramate. Reaction R11785. No gene is listed for this step.
3. N-Acetylmuramate => N-Acetylmuramic acid alpha-1-phosphate. N-Acetylmuramate + ATP <=> N-Acetylmuramic acid alpha-1-phosphate + ADP (R11024, EC 2.7.1.221). Catalysed by N-acetylmuramate 1-kinase: A8A54_17630.
4. N-Acetylmuramic acid alpha-1-phosphate => UDP-N-acetylmuramate. N-Acetylmuramic acid alpha-1-phosphate + UTP <=> UDP-N-acetylmuramate + Diphosphate (R11025, EC 2.7.7.99). Catalysed by N-acetyl-alpha-D-muramate 1-phosphate uridylyltransferase: A8A54_17635.

[Reaction sequence 8 (genes listed for only part of it)]
1. D-Glucose 1-phosphate => dTDP-glucose. Reaction R02328. No gene is listed for this step.
2. dTDP-glucose => dTDP-4-oxo-6-deoxy-D-glucose. dTDP-glucose <=> dTDP-4-oxo-6-deoxy-D-glucose + H2O (R06513, EC 4.2.1.46). Catalysed by dTDP-glucose 4,6-dehydratase: A8A54_10185.
3. dTDP-4-oxo-6-deoxy-D-glucose <=> dTDP-4-dehydro-beta-L-rhamnose (R06514, EC 5.1.3.13). Catalysed by dTDP-4-dehydrorhamnose 3,5-epimerase: A8A54_19790.
4. dTDP-4-dehydro-beta-L-rhamnose => dTDP-6-deoxy-beta-L-talose. Reaction R10190 or R02776. No gene is listed for this step.

[Further reactions]
D-Glucose 1-phosphate => CDP-glucose. CTP + D-Glucose 1-phosphate <=> Diphosphate + CDP-glucose (R00956, EC 2.7.7.33). Catalysed by glucose-1-phosphate cytidylyltransferase: A8A54_19780.
UDP-2-acetamido-2-deoxy-alpha-D-ribo-hex-3-uluronate => UDP-2-acetamido-3-amino-2,3-dideoxy-alpha-D-glucuronate. UDP-2-acetamido-2-deoxy-alpha-D-ribo-hex-3-uluronate + L-Glutamate <=> UDP-2-acetamido-3-amino-2,3-dideoxy-alpha-D-glucuronate + 2-Oxoglutarate (R10141, EC 2.6.1.98). Catalysed by UDP-2-acetamido-2-deoxy-ribo-hexuluronate aminotransferase: A8A54_07550.
UDP-glucose <=> UDP-alpha-D-galactose (R00291, EC 5.1.3.2). Catalysed by UDP-glucose 4-epimerase: A8A54_04910.
alpha-D-Glucose 6-phosphate <=> D-Fructose 6-phosphate (R13199, EC 5.3.1.9). Catalysed by glucose-6-phosphate isomerase: A8A54_01165.
N-Acetyl-D-glucosamine => N-Acetyl-alpha-D-glucosamine 1-phosphate. N-Acetyl-D-glucosamine + ATP <=> N-Acetyl-alpha-D-glucosamine 1-phosphate + ADP (R08968, EC 2.7.1.162, 2.7.1.-). Catalysed by N-acetylmuramate 1-kinase: A8A54_17630.
D-Fructose => D-Fructose 6-phosphate. ATP + D-Fructose <=> ADP + D-Fructose 6-phosphate (R00760, EC 2.7.1.4). Catalysed by fructokinase: A8A54_00335.

This pathway is Biosynthesis of nucleotide sugars - Brucella pseudogrignonensis.
KEGG pathway ops01250
Class: Pathway map

[Modules complete in this genome]
UDP-Glc biosynthesis, Glc => UDP-Glc (M00549)
UDP-GlcNAc biosynthesis, prokaryotes, Fru-6P => UDP-GlcNAc (M00909)
UDP-MurNAc biosynthesis, Fru-6P => UDP-MurNAc (M00995)
GDP-L-Fuc biosynthesis, GDP-Man => GDP-L-Fuc (M01016)
UDP-GlcA/GalA biosynthesis, UDP-Glc => UDP-GlcA => UDP-GalA (M00999)
GDP-Man biosynthesis, Fru-6P => GDP-Man (M01000)
